Pathway: Vancomycin resistance - Eubacterium siraeum 70/3
KEGG pathway esu01502
Organism: Eubacterium siraeum 70/3 (Prokaryotes > Bacteria > Clostridia > unclassified Oscillospiraceae)
The steps and any description are KEGG's general ones. This genome's genes are matched to them by orthology.
Class: Human Diseases > Drug resistance: antimicrobial

[Genes]
  EUS_04900: D-alanine--D-alanine ligase [K01921; EC 6.3.2.4]
  EUS_13490: alanine racemase [K01775; EC 5.1.1.1]
  EUS_04920: UDP-N-acetylmuramyl pentapeptide synthase [K01929; EC 6.3.2.10]
  EUS_06150: phospho-N-acetylmuramoyl-pentapeptide-transferase [K01000; EC 2.7.8.13]
  EUS_06170: UDP-N-acetylglucosamine--N-acetylmuramyl-(pentapeptide) pyrophosphoryl-undecaprenol N-acetylglucosamine transferase [K02563; EC 2.4.1.227]
